AGORA2 Staphylococcus epidermidis NIH05001: Flavonoid, isoflavonoid, and polyphenol metabolism
Organism: Staphylococcus epidermidis NIH05001
17 reactions and 20 genes.

1. S-Adenosyl-L-methionine:zymosterol C-methyltransferase (AMZMT)
   S-Adenosyl-L-methionine + zymosterol ⇌ S-Adenosyl-L-homocysteine + Fecosterol + H+  (cytosol)
   Genes: HMPREF9973_RS00330 or WP_010716560.1 or HMPREF9973_RS02315 or EQW00_RS07065 [WP_000282655.1]

2. S-Adenosyl-L-methionine: Cycloartenol Methyltransferase (CARTNLMT)
   S-Adenosyl-L-methionine + Cycloartenol ⇌ 24-Methylenecycloartanol + S-Adenosyl-L-homocysteine + H+  (cytosol)
   Genes: HMPREF9973_RS00330 or WP_010716560.1 or EQW00_RS07065 [WP_000282655.1] or HMPREF9973_RS02315

3. S-adenosyl-L-methionine:16-methoxy-2,3-dihydro-3-hydroxytabersonine N-methyltransferase (MDHHTMT)
   16-Methoxy-2,3-dihydro-3-hydroxytabersonine + S-Adenosyl-L-methionine ⇌ S-Adenosyl-L-homocysteine + Deacetoxyvindoline + H+  (cytosol)
   Genes: HMPREF9973_RS04800 or panB [WP_001830671.1]

4. Deoxylimonate A-ring-lactonohydrolase (DOLH)
   Deoxylimonate + H2O ⇌ Deoxylimononic acid D-ring-lactone + H+  (cytosol)
   Genes: HMPREF9973_RS00080 or WP_000558975.1 or WP_002484455.1 or HMPREF9973_RS05845 or HMPREF9973_RS11645 or EQW00_RS07735 [WP_002456557.1]

5. Gamma-Coniceine reductase (GCNCNR)
   gamma-Coniceine + NADPH ⇌ Coniine + NADP+  (cytosol)
   Genes: WP_002438089.1

6. hydroxycinnamoyl-CoA:anthocyanidin 3,5-diglucoside 5-O-glucoside-6-O-hydroxycinnamoyltransferase (HCCOAHCLT)
   Caffeoyl-CoA + Pelargonidin 3,5-di-beta-D-glucoside ⇌ CoA + H+ + Pelargonidin 3-glucoside 5-caffeoylglucoside  (cytosol)
   Genes: HMPREF9973_RS01480

7. hydroxycinnamoyl-CoA:anthocyanidin 3,5-diglucoside 5-O-glucoside-6-O-hydroxycinnamoyltransferase (HCCOAHCMLT)
   Caffeoyl-CoA + Delphinidin 3,5-diglucoside ⇌ CoA + Delphinidin 3-glucoside 5-caffoyl-glucoside + H+  (cytosol)
   Genes: HMPREF9973_RS01480

8. hydroxycinnamoyl-CoA:anthocyanidin 3,5-diglucoside 5-O-glucoside-6-O-hydroxycinnamoyltransferase (HCCOAHCT)
   4-coumaroyl-CoA(4-) + Pelargonidin 3,5-di-beta-D-glucoside ⇌ Pelargonidin 3-O-beta-D-glucoside 5-O-(6-coumaroyl-beta-D-glucoside) + CoA  (cytosol)
   Genes: HMPREF9973_RS01480

9. hydroxycinnamoyl-CoA:anthocyanidin 3,5-diglucoside 5-O-glucoside-6-O-hydroxycinnamoyltransferase (HCLCOAHCT)
   4-coumaroyl-CoA(4-) + Delphinidin 3,5-diglucoside ⇌ Delphinidin 3-O-beta-D-glucoside 5-O-(6-coumaroyl-beta-D-glucoside) + CoA  (cytosol)
   Genes: HMPREF9973_RS01480

10. hydroxycinnamoyl-CoA:anthocyanidin 3,5-diglucoside 5-O-glucoside-6-O-hydroxycinnamoyltransferase (HCMLCOAHCLT)
   Caffeoyl-CoA + Cyanin ⇌ Cyanidin 3-glucoside 5-caffeoylglucoside + CoA + H+  (cytosol)
   Genes: HMPREF9973_RS01480

11. hydroxycinnamoyl-CoA:anthocyanidin 3,5-diglucoside 5-O-glucoside-6-O-hydroxycinnamoyltransferase (HCMLCOAHCT)
   4-coumaroyl-CoA(4-) + Cyanin ⇌ Cyanidin 3-O-beta-D-glucoside 5-O-(6-coumaroyl-beta-D-glucoside) + CoA  (cytosol)
   Genes: HMPREF9973_RS01480

12. 4-Methylumbelliferyl-acetate acylhydrolase (MBFRLAAH)
   4-Methylumbelliferyl acetate + H2O ⇌ Acetate + H+ + Hymecromone  (cytosol)
   Genes: EQW00_RS09080 [WP_001832657.1]

13. (R)-mandelate:NAD+ 2-oxidoreductase (MNDLTOR)
   NAD+ + (R)-Mandelate ⇌ Benzoylformate + H+ + NADH  (cytosol)
   Genes: HMPREF9973_RS07545 or EQW00_RS07295 [WP_001831123.1]

14. (R)-(+)-Citronellal:NAD+ Oxidoreductase (RCTRNLOR)
   H2O + NAD+ + (R)-(+)-Citronellal ⇌ Citronellate + 2 H+ + NADH  (cytosol)
   Genes: HMPREF9973_RS07545 or EQW00_RS07295 [WP_001831123.1]

15. (S)-(-)-Citronellal:NAD+ Oxidoreductase (SCTRNLOR)
   H2O + NAD+ + (S)-3,7-Dimethyloct-6-enal ⇌ Citronellate + 2 H+ + NADH  (cytosol)
   Genes: HMPREF9973_RS07545 or EQW00_RS07295 [WP_001831123.1]

16. violaxanthin-neoxanthin isomerase (epoxide-opening) (VXNTHNNI)
   Violaxanthin ⇌ Neoxanthin  (cytosol)
   Genes: WP_002487920.1 or HMPREF9973_RS03410 or EQW00_RS09690 [WP_001829615.1]

17. violaxanthin-neoxanthin isomerase (epoxide-opening) (VXTHNNXI)
   9-cis-Neoxanthin ⇌ 9-cis-Violaxanthin  (cytosol)
   Genes: WP_002487920.1 or HMPREF9973_RS03410 or EQW00_RS09690 [WP_001829615.1]